Ubiquinone and other terpenoid-quinone biosynthesis in Ligilactobacillus salivarius
Subsystem of Lactobacillus salivarius strain NCIMB8817 (Tjmoutinho/Lactobacillus), a genome-scale metabolic model of Ligilactobacillus salivarius. It holds 12 reactions and 6 genes.
The model file names no subsystems; reactions are grouped by the subsystem or pathway that their identifiers have in BiGG, VMH, KEGG or MetaCyc, so a group may be only a fragment of its pathway.

1. L-Tyrosine:2-oxoglutarate aminotransferase (rxn00527_c), EC 2.6.1.1, 2.6.1.5, 2.6.1.57
   2-Oxoglutarate + L-Tyrosine ⇌ L-Glutamate + p-hydroxyphenylpyruvate  (cytosol)
   Genes: (1624__SBML_DOTISBML_DOT__peg_._1268 or 1624__SBML_DOTISBML_DOT__peg_._244 or 1624__SBML_DOTISBML_DOT__peg_._833) or 1624__SBML_DOTISBML_DOT__peg_._1346

2. O-Succinylbenzoate:CoA ligase (AMP-forming) (rxn02831_c), EC 6.2.1.26
   ATP + CoA + Succinylbenzoate ⇌ PPi + AMP + H+ + Succinylbenzoyl-CoA  (cytosol)
   Genes: 1624__SBML_DOTISBML_DOT__peg_._773

3. 4-(2-carboxyphenyl)-4-oxobutanoyl-CoA dehydratase (cyclizing) (rxn05024_c), EC 4.1.3.36
   H+ + Succinylbenzoyl-CoA → H2O + 1,4-Dihydroxy-2-naphthoyl-CoA  (cytosol)
   Genes: 1624__SBML_DOTISBML_DOT__peg_._772

4. rxn03397_c, EC 2.1.1.201
   S-Adenosyl-L-methionine + 2-Octaprenyl-6-methoxy-1,4-benzoquinone → S-Adenosyl-homocysteine + H+ + 2-Octaprenyl-3-methyl-6-methoxy-1,4-benzoquinone  (cytosol)

5. 2-Octaprenyl-3-methyl-6-methoxy-1,4-benzoquinone ,NADPH2:oxygen oxidoreductase (rxn04139_c), EC 1.14.13.-
   NADPH + O2 + H+ + 2-Octaprenyl-3-methyl-6-methoxy-1,4-benzoquinone → H2O + NADP + 2-Octaprenyl-3-methyl-5-hydroxy-6-methoxy-1,4-benzoquinone  (cytosol)

6. 3-demethylubiquinone-9 3-o-methyltransferase (rxn11946_c), EC 2.1.1.64
   S-Adenosyl-L-methionine + 2-Octaprenyl-3-methyl-5-hydroxy-6-methoxy-1,4-benzoquinone → S-Adenosyl-homocysteine + H+ + Ubiquinone-8  (cytosol)

7. S-adenosyl-L-methionine:3-(all-trans-octaprenyl)benzene-1,2-diol 2-O-methyltransferase (rxn03395_c), EC 2.1.1.222
   S-Adenosyl-L-methionine + 2-Octaprenyl-6-hydroxyphenol → S-Adenosyl-homocysteine + H+ + 2-Octaprenyl-6-methoxyphenol  (cytosol)

8. Chorismate hydroxymutase (rxn01258_c), EC 5.4.4.2, 5.4.99.6
   Isochorismate → Chorismate  (cytosol)

9. chorismate pyruvate-lyase (4-hydroxybenzoate-forming) (rxn00966_c), EC 4.1.3.40
   Chorismate → Pyruvate + 4-Hydroxybenzoate  (cytosol)

10. all-trans-octaprenyl-diphosphate:4-hydroxybenzoate 3-octaprenyltransferase (rxn03893_c), EC 2.5.1.-, 2.5.1.39
   4-Hydroxybenzoate + Farnesylfarnesylgeraniol → PPi + H+ + 3-Octaprenyl-4-hydroxybenzoate  (cytosol)

11. 3-octaprenyl-4-hydroxybenzoate carboxy-lyase (rxn03393_c), EC 4.1.1.-
   H+ + 3-Octaprenyl-4-hydroxybenzoate → CO2 + 2-Octaprenylphenol  (cytosol)

12. (1R,6R)-6-hydroxy-2-succinylcyclohexa-2,4-diene-1-carboxylate hydrolyase (2-succinylbenzoate-forming) (rxn02832_c), EC 4.2.1.113
   H2O + Succinylbenzoate → SHCHC  (cytosol)